Fructose and mannose metabolism in Aeromonas hydrophila SNUFPC A8
Subsystem of AGORA2 Aeromonas hydrophila SNUFPC A8, a genome-scale metabolic model of Aeromonas hydrophila SNUFPC A8, version 2.01. It holds 26 reactions and 43 genes.

reaction | equation | compartment | EC | gene rule | PMID
ATP:D-allose 6-phosphotransferase | D-Allose + ATP <=> ADP + D-Allose 6-phosphate + H+ | cytosol | - | WP_017409139.1 | -
Alditol:NADP+ 1-oxidoreductase | Glycitol + NADP+ <=> Aldose + H+ + NADPH | cytosol | - | WP_026080201.1 or WP_026080327.1 | -
Alditol:NAD+ 1-oxidoreductase | Glycitol + NAD+ <=> Aldose + H+ + NADH | cytosol | - | WP_026080201.1 or WP_026080327.1 | -
alpha-D-Glucose:NADP+ 1-oxidoreductase | NADP+ + D-glucitol <=> D-glucose + H+ + NADPH | cytosol | - | WP_026080327.1 or WP_026080201.1 | -
xylose isomerase | D-glucose <=> D-Fructose | cytosol | 5.3.1.5 | WP_017411125.1 or WP_017410142.1 or AH8_RS0122040 | -
Hexokinase (D-Fructose:ATP) | ATP + D-Fructose => ADP + D-Fructose 6-phosphate + H+ | cytosol | 2.7.1.1, 2.7.1.4 | - | -
ADP:D-fructose-6-phosphate 1-phosphotransferase | ADP + D-Fructose 6-phosphate <=> AMP + D-Fructose 1,6-bisphosphate + H+ | cytosol | - | AH8_RS0114875 or WP_017410118.1 | -
mannitol-1-phosphate 5-dehydrogenase | D-Mannitol 1-phosphate + NAD+ <=> D-Fructose 6-phosphate + H+ + NADH | cytosol | 1.1.1.17 | (AH8_RS0106330 or WP_016349320.1) or (WP_016349320.1 or AH8_RS0106330) | -
Mannose-6-Phosphate Isomerase | D-Mannose 6-phosphate <=> D-Fructose 6-phosphate | cytosol | 5.3.1.8 | (AH8_RS0115005 or AH8_RS0116805 or AH8_RS0114090 or WP_017410140.1) or (WP_017409994.1 or AH8_RS0115030) | -
Ketohexokinase | ATP + D-Fructose => ADP + D-Fructose 1-phosphate + H+ | cytosol | 2.7.1.3 | AH8_RS0112570 | -
D-Fructose 1-Phosphate D-Glyceraldehyde-3-Phosphate-Lyase | D-Fructose 1-phosphate <=> Dihydroxyacetone phosphate + D-Glyceraldehyde | cytosol | 4.1.2.13 | AH8_RS0118975 | -
Rhamnulose-1-phosphate aldolase | L-Rhamnulose 1-phosphate <=> Dihydroxyacetone phosphate + (S)-lactaldehyde | cytosol | 4.1.2.19 | AH8_RS0104775 or WP_026080170.1 | -
Triokinase | ATP + D-Glyceraldehyde => ADP + Glyceraldehyde 3-phosphate + H+ | cytosol | 2.7.1.28 | AH8_RS0106815 or WP_017409006.1 | -
ATP:erythritol 4-phosphotransferase | ATP + Erythritol <=> ADP + D-Erythritol 4-phosphate | cytosol | - | AH8_RS0113500 or WP_017409920.1 | -
Fructose-2, 6-Bisphosphate 2-Phosphatase | beta-D-fructofuranose 2,6-bisphosphate(4-) + H2O => D-Fructose 6-phosphate + phosphate | cytosol | 3.1.3.46 | AH8_RS0105210 or AH8_RS0108040 or AH8_RS0111310 | -
Fucokinase | ATP + L-fucose => ADP + L-Fucose 1-phosphate + H+ | cytosol | 2.7.1.52 | AH8_RS0115050 or WP_017410143.1 | -
Hexokinase (D-Mannose:ATP) | ATP + D-Mannose => ADP + H+ + D-Mannose 6-phosphate | cytosol | 2.7.1.1, 2.7.1.7 | - | -
Phosphomannomutase | D-Mannose 1-phosphate <=> D-Mannose 6-phosphate | cytosol | 5.4.2.8 | AH8_RS0116810 | -
mannose-1-phosphate guanylyltransferase | GTP + H+ + D-Mannose 1-phosphate => GDP-alpha-D-mannose(2-) + Diphosphate | cytosol | 2.7.7.13 | WP_017410317.1 or WP_017410317.1 | -
Mannose-1-Phosphate Guanylyltransferase (GDP) | GDP + H+ + D-Mannose 1-phosphate => GDP-alpha-D-mannose(2-) + phosphate | cytosol | 2.7.7.22 | AH8_RS0116805 or AH8_RS0116805 | -
Alpha-galactosidase (EC 3.2.1.22) | H2O + mannotriose (beta-1,4) <=> D-Galactose + Melibiose | cytosol | 3.2.1.22 | WP_017409641.1 or AH8_RS0111400 | -
L-rhamnose isomerase | L-Rhamnose <=> L-Rhamnulose | cytosol | 5.3.1.14 | (WP_017408696.1 or AH8_RS0104755) or (WP_017408696.1 or AH8_RS0104755) | -
rhamnulokinase | ATP + L-Rhamnulose => ADP + H+ + L-Rhamnulose 1-phosphate | cytosol | 2.7.1.5 | WP_017408697.1 or AH8_RS0104760 | -
D-Sorbitol oxidoreductase | NADP+ + D-glucitol <=> H+ + NADPH + L-Sorbose | cytosol | - | WP_017410434.1 | -
salicylaldehyde:NAD+ oxidoreductase | H2O + NAD+ + Salicylaldehyde <=> 2 H+ + NADH + Salicylic acid, o-Hydroxybenzoic acid | cytosol | - | (AH8_RS0111160 or WP_017407978.1 or WP_016350519.1 or AH8_RS0100110) or WP_017410044.1 | -
Xylitol:NADP+ oxidoreductase | NADP+ + xylitol <=> H+ + NADPH + aldehydo-D-xylose | cytosol | 1.1.1.179 | WP_026080327.1 or WP_026080201.1 | -

Genes: WP_017409139.1, AH8_RS0114875, WP_017410118.1, WP_026080201.1, WP_026080327.1, AH8_RS0113500, WP_017409920.1, AH8_RS0118975, AH8_RS0105210, AH8_RS0108040, AH8_RS0111310, AH8_RS0115050, WP_017410143.1, AH8_RS0112570, AH8_RS0106330, WP_016349320.1, WP_017410317.1, AH8_RS0116805, AH8_RS0115005, AH8_RS0114090, WP_017410140.1, WP_017409994.1, AH8_RS0115030, WP_017409641.1, AH8_RS0111400, AH8_RS0116810, WP_017408696.1, AH8_RS0104755, WP_017408697.1, AH8_RS0104760, AH8_RS0104775, WP_026080170.1, WP_017410434.1, AH8_RS0111160, WP_017407978.1, WP_016350519.1, AH8_RS0100110, WP_017410044.1, AH8_RS0106815, WP_017409006.1, WP_017411125.1, WP_017410142.1, AH8_RS0122040